One subsystem of AGORA2 Bifidobacterium dentium JCVIHMP022, a genome-scale metabolic model of Bifidobacterium dentium JCVIHMP022, version 2.01: 22 reactions and 22 genes.

1. 5-Formyltetrahydrofolate:L-glutamate N-formiminotransferase
   5-formyltetrahydrofolate(2-) + L-glutamate <-> H+ + N-Formyl-L-glutamate + 5,6,7,8-Tetrahydrofolate  (cytosol)
   Genes: WP_003842436.1 or HMPREF9003_RS05795

2. Dihydrofolate Reductase, EC 1.5.1.3
   7,8-Dihydrofolate + H+ + NADPH <-> NADP+ + 5,6,7,8-Tetrahydrofolate  (cytosol)
   Genes: 553191.3.1973_12.peg
   Rhea 15012; KEGG R00939; MetaNetX MNXR97401

3. TetrahydrofolateL-glutamate gamma-ligase (ADP-forming), EC 6.3.2.17
   ATP + L-glutamate + 5,6,7,8-Tetrahydrofolate -> ADP + H+ + phosphate + Tetrahydrofolyl-[Glu](2)  (cytosol)
   Genes: 553191.3.1750_11_19.peg
   MetaNetX MNXR82872

4. Glutamate formiminotransferase (EC 2.1.2.5) @ Glutamate formyltransferase
   5-Formiminotetrahydrofolate + L-glutamate <-> N-Formimidoyl-L-glutamate + H+ + 5,6,7,8-Tetrahydrofolate  (cytosol)
   Genes: HMPREF9003_RS05795 or WP_003842436.1
   MetaNetX MNXR32839

5. 4-aminobenzoate synthase, EC 4.1.3.38
   4-amino-4-deoxychorismate -> 4-Aminobenzoate + H+ + Pyruvate  (cytosol)
   Genes: 553191.3.1632.peg
   MetaNetX MNXR467

6. dihydropteroate synthase, EC 2.5.1.15
   2-Amino-4-hydroxy-6-hydroxymethyl-7,8-dihydropteridine + 4-Aminobenzoate -> Dihydropteroate + H2O  (cytosol)
   Genes: (WP_003842555.1 or HMPREF9003_RS09530) or WP_003841964.1
   MetaNetX MNXR1587

7. dihydrofolate synthase, EC 6.3.2.12
   ATP + Dihydropteroate + L-glutamate -> ADP + 7,8-Dihydrofolate + H+ + phosphate  (cytosol)
   Genes: 553191.3.1750_11_19.peg
   MetaNetX MNXR32670

8. dihydrofolate reductase, EC 1.5.1.3
   7,8-Dihydrofolate + NADP+ <-> Folate + NADPH  (cytosol)
   Genes: HMPREF9003_RS09655
   MetaNetX MNXR2269

9. dihydropteroate synthase, EC 2.5.1.15
   2-Amino-4-hydroxy-6-hydroxymethyl-7,8-dihydropteridine diphosphate + 4-Aminobenzoate -> Dihydropteroate + Diphosphate  (cytosol)
   Genes: 553191.3.1950.peg
   MetaNetX MNXR69004

10. alkaline phosphatase (Dihydroneopterin), EC 3.1.3.1
   7,8-dihydroneopterin 3-triphosphate(4-) + 3 H2O -> Dihydroneopterin + 2 H+ + 3 phosphate  (cytosol)
   Genes: HMPREF9003_RS05220 or WP_003844347.1
   MetaNetX MNXR603

11. dihydroneopterin aldolase, EC 4.1.2.25
   Dihydroneopterin -> 2-Amino-4-hydroxy-6-hydroxymethyl-7,8-dihydropteridine + glycolaldehyde  (cytosol)
   Genes: 553191.3.1949_7.peg
   MetaNetX MNXR1567

12. 2-amino-4-hydroxy-6-hydroxymethyldihydropteridine diphosphokinase, EC 2.7.6.3
   2-Amino-4-hydroxy-6-hydroxymethyl-7,8-dihydropteridine + ATP -> 2-Amino-4-hydroxy-6-hydroxymethyl-7,8-dihydropteridine diphosphate + AMP + H+  (cytosol)
   Genes: 553191.3.1949_7.peg
   MetaNetX MNXR55638

13. Meso-diaminopimelate D-dehydrogenase, EC 1.4.1.16
   meso-2,6-Diaminoheptanedioate + H2O + NADP+ <-> H+ + L-2-Amino-6-oxopimelate + NADPH + Ammonium  (cytosol)
   Genes: 553191.3.1762.peg
   MetaNetX MNXR93769

14. 5-Formethyltetrahydrofolate Cyclo-Ligase, EC 6.3.3.2
   5-formyltetrahydrofolate(2-) + ATP -> ADP + 5,10-Methenyltetrahydrofolate + phosphate  (cytosol)
   Genes: (HMPREF9003_RS10875 or WP_003842661.1) or WP_003837565.1
   Rhea 10491; KEGG R02301; MetaNetX MNXR99668

15. Methenyltetrahydrofolate Cyclohydrolase, EC 3.5.4.9
   H2O + 5,10-Methenyltetrahydrofolate <-> 10-Formyltetrahydrofolate + H+  (cytosol)
   Genes: HMPREF9003_RS01900 and HMPREF9003_RS01900
   Rhea 23703; KEGG R01655; MetaNetX MNXR101748

16. Folylpolyglutamate Synthetase (10Fthf), EC 6.3.2.17
   10-Formyltetrahydrofolate + ATP + 4 L-glutamate -> 10-formyltetrahydrofolate-[Glu](5) + ADP + 3 H2O + H+ + phosphate  (cytosol)
   Genes: HMPREF9003_RS08565 and (HMPREF9003_RS08565 or WP_003841390.1)
   MetaNetX MNXR81305

17. Methylenetetrahydrofolate Dehydrogenase (NADP), EC 1.5.1.5
   5,10-Methylenetetrahydrofolate + NADP+ <-> 5,10-Methenyltetrahydrofolate + NADPH  (cytosol)
   Genes: HMPREF9003_RS01900 and HMPREF9003_RS01900
   Rhea 22815; KEGG R01220; MetaNetX MNXR101749

18. methylenetetrahydrofolate reductase NADPH2, EC 1.5.1.20
   5-Methyltetrahydrofolate + NADP+ <-> 2 H+ + 5,10-Methylenetetrahydrofolate + NADPH  (cytosol)
   Genes: HMPREF9003_RS03045
   MetaNetX MNXR3645

19. GTP 7, 8-8, 9-Dihydrolase, EC 3.5.4.16
   GTP + H2O -> Formamidopyrimidine nucleoside triphosphate  (cytosol)
   Genes: HMPREF9003_RS09535
   MetaNetX MNXR2834

20. Formamidopyrimidine Nucleoside Triphosphate 7, 8-8, 9-Dihydrolase, EC 3.5.4.16
   Formamidopyrimidine nucleoside triphosphate + H2O -> 2,5-Diaminopyrimidine nucleoside triphosphate + Formate + H+  (cytosol)
   Genes: HMPREF9003_RS09535
   MetaNetX MNXR85297

21. GTP 7, 8-8, 9-Dihydrolase, EC 3.5.4.16
   2,5-Diaminopyrimidine nucleoside triphosphate -> 2,5-Diamino-6-(5-triphosphoryl-3,4-trihydroxy-2-oxopentyl)- amino-4-oxopyrimidine  (cytosol)
   Genes: HMPREF9003_RS09535
   MetaNetX MNXR74388

22. 2-Amino-4-Hydroxy-6- (Erythro-1, 2, 3-Trihydroxypropyl) Dihydropteridine Triphosphate 7, 8-8, 9-Dihydrolase, EC 3.5.4.16
   7,8-dihydroneopterin 3-triphosphate(4-) + H2O -> 2,5-Diamino-6-(5-triphosphoryl-3,4-trihydroxy-2-oxopentyl)- amino-4-oxopyrimidine  (cytosol)
   Genes: HMPREF9003_RS09535
   MetaNetX MNXR74304

Genes: WP_003842436.1, HMPREF9003_RS05795, 553191.3.1632.peg, HMPREF9003_RS05220, WP_003844347.1, 553191.3.1762.peg, HMPREF9003_RS09655, 553191.3.1973_12.peg, 553191.3.1750_11_19.peg, 553191.3.1949_7.peg, WP_003842555.1, HMPREF9003_RS09530, WP_003841964.1, 553191.3.1950.peg, HMPREF9003_RS08565, WP_003841390.1, HMPREF9003_RS10875, WP_003842661.1, WP_003837565.1, HMPREF9003_RS03045, HMPREF9003_RS01900, HMPREF9003_RS09535

Subsystem: Folate metabolism